One subsystem of Shigella dysenteriae M131649 (ModelSEED/ProjectNotebooks), a genome-scale metabolic model of Shigella dysenteriae M131649: 30 reactions and 11 genes.
The model file names no subsystems; reactions are grouped by the subsystem or pathway that their identifiers have in BiGG, VMH, KEGG or MetaCyc, so a group may be only a fragment of its pathway.

1. Palmitate:CoA ligase (AMP-forming), EC 6.2.1.3
   H+ + Palmitate + ATP + CoA → PPi + Palmitoyl-CoA + AMP  (cytosol)
   Genes: peg_5435 or peg_3467 or peg_960 or peg_2229 or peg_5438

2. (3R)-3-Hydroxybutanoyl-[acyl-carrier-protein] hydro-lyase, EC 4.2.1.58
   (R)-3-Hydroxybutanoyl-[acyl-carrier protein] ⇌ H2O + But-2-enoyl-[acyl-carrier protein]  (cytosol)
   Genes: peg_1644

3. Butyryl-[acyl-carrier protein]:malonyl-CoA, EC 1.3.1.9, 2.3.1.86
   H+ + But-2-enoyl-[acyl-carrier protein] + NADH → Butyryl-ACP + NAD  (cytosol)
   Genes: peg_2340

4. butyryl-[acyl-carrier protein]:malonyl-[acyl-carrier-protein], EC 2.3.1.179, 2.3.1.180, 2.3.1.41
   H+ + Malonyl-acyl-carrierprotein- + Butyryl-ACP → 3-Oxohexanoyl-[acp] + ACP + CO2  (cytosol)
   Genes: peg_5211 or peg_3915 or peg_467

5. (3R)-3-Hydroxyhexanoyl-[acyl-carrier-protein]:NADP+ oxidoreductase, EC 1.1.1.100, 2.3.1.85, 2.3.1.86
   NADP + D-3-Hydroxyhexanoyl-[acp] ⇌ H+ + 3-Oxohexanoyl-[acp] + NADPH  (cytosol)
   Genes: GAP

6. malonyl-ACP:[acyl-carrier-protein] transferase, EC 2.3.1.39, 2.3.1.85, 2.3.1.86
   Malonyl-CoA + ACP ⇌ CoA + Malonyl-acyl-carrierprotein-  (cytosol)
   Genes: GAP

7. hexanoyl-[acyl-carrier protein]:malonyl-[acyl-carrier-protein], EC 2.3.1.179, 2.3.1.180, 2.3.1.41
   H+ + Hexanoyl-ACP + Malonyl-acyl-carrierprotein- → ACP + 3-oxooctanoyl-acp + CO2  (cytosol)
   Genes: peg_5211 or peg_3915 or peg_467

8. (3R)-3-Hydroxyoctanoyl-[acyl-carrier-protein]:NADP+ oxidoreductase, EC 1.1.1.100, 2.3.1.85, 2.3.1.86
   NADP + (R)-3-Hydroxyoctanoyl-[acyl-carrier protein] ⇌ H+ + 3-oxooctanoyl-acp + NADPH  (cytosol)
   Genes: GAP

9. acetyl-CoA:[acyl-carrier-protein] S-acetyltransferase, EC 2.3.1.179, 2.3.1.180, 2.3.1.38
   ACP + Acetyl-CoA ⇌ CoA + Acetyl-ACP  (cytosol)
   Genes: peg_5211 and peg_3915

10. Acyl-[acyl-carrier-protein]:malonyl-[acyl-carrier-protein], EC 2.3.1.179, 2.3.1.180, 2.3.1.41
   H+ + Acetyl-ACP + Malonyl-acyl-carrierprotein- → Acetoacetyl-ACP + ACP + CO2  (cytosol)
   Genes: peg_5211 or peg_3915 or peg_467

11. (3R)-3-Hydroxybutanoyl-[acyl-carrier protein]:NADP+ oxidoreductase, EC 1.1.1.100, 2.3.1.85, 2.3.1.86
   (R)-3-Hydroxybutanoyl-[acyl-carrier protein] + NADP ⇌ H+ + Acetoacetyl-ACP + NADPH  (cytosol)
   Genes: GAP

12. Octanoyl-[acyl-carrier protein]:malonyl-[acyl-carrier-protein], EC 2.3.1.179, 2.3.1.180, 2.3.1.41
   H+ + Malonyl-acyl-carrierprotein- + Octanoyl-ACP → 3-oxodecanoyl-acp + ACP + CO2  (cytosol)
   Genes: peg_5211 or peg_3915 or peg_467

13. (3R)-3-Hydroxydecanoyl-[acyl-carrier-protein]:NADP+ oxidoreductase, EC 1.1.1.100, 2.3.1.85, 2.3.1.86
   (R)-3-Hydroxydecanoyl-[acyl-carrier protein] + NADP ⇌ H+ + 3-oxodecanoyl-acp + NADPH  (cytosol)
   Genes: GAP

14. Tetradecanoyl-[acyl-carrier protein]:malonyl-[acyl-carrier-protein], EC 2.3.1.179, 2.3.1.180, 2.3.1.41
   H+ + Myristoyl-ACP + Malonyl-acyl-carrierprotein- → 3-oxohexadecanoyl-acp + ACP + CO2  (cytosol)
   Genes: peg_5211 or peg_3915 or peg_467

15. dodecanoyl-[acyl-carrier-protein]:malonyl-[acyl-carrier-protein], EC 2.3.1.179, 2.3.1.180, 2.3.1.41
   H+ + Dodecanoyl-ACP + Malonyl-acyl-carrierprotein- → ACP + 3-oxotetradecanoyl-acp + CO2  (cytosol)
   Genes: peg_5211 or peg_3915 or peg_467

16. (3R)-3-Hydroxytetradecanoyl-[acyl-carrier-protein]:NADP+, EC 1.1.1.100, 2.3.1.85, 2.3.1.86
   HMA + NADP ⇌ H+ + 3-oxotetradecanoyl-acp + NADPH  (cytosol)
   Genes: GAP

17. Decanoyl-[acyl-carrier protein]:malonyl-[acyl-carrier-protein], EC 2.3.1.179, 2.3.1.180, 2.3.1.41
   H+ + Malonyl-acyl-carrierprotein- + Decanoyl-ACP → 3-oxododecanoyl-acp + ACP + CO2  (cytosol)
   Genes: peg_5211 or peg_3915 or peg_467

18. (3R)-3-Hydroxydodecanoyl-[acyl-carrier-protein]:NADP+ oxidoreductase, EC 1.1.1.100, 2.3.1.85, 2.3.1.86
   D-3-Hydroxydodecanoyl-[acp] + NADP ⇌ H+ + 3-oxododecanoyl-acp + NADPH  (cytosol)
   Genes: GAP

19. (3R)-3-Hydroxybutanoyl-[acyl-carrier-protein] hydro-lyase, EC 2.3.1.85, 2.3.1.86, 4.2.1.58
   D-3-Hydroxydodecanoyl-[acp] ⇌ H2O + (2E)-Dodecenoyl-[acp]  (cytosol)
   Genes: peg_1644

20. Dodecanoyl-[acyl-carrier protein]:malonyl-CoA, EC 1.3.1.9, 2.3.1.86
   H+ + NADH + (2E)-Dodecenoyl-[acp] → Dodecanoyl-ACP + NAD  (cytosol)
   Genes: peg_2340

21. (3R)-3-Hydroxypalmitoyl-[acyl-carrier-protein] hydro-lyase, EC 2.3.1.85, 2.3.1.86, 4.2.1.61
   R-3-hydroxypalmitoyl-acyl-carrierprotein- ⇌ (2E)-Hexadecenoyl-[acp] + H2O  (cytosol)
   Genes: peg_1644

22. Hexadecanoyl-[acyl-carrier protein]:malonyl-CoA, EC 1.3.1.9, 2.3.1.86
   H+ + (2E)-Hexadecenoyl-[acp] + NADH → hexadecanoyl-acp + NAD  (cytosol)
   Genes: peg_2340

23. (3R)-3-Hydroxybutanoyl-[acyl-carrier-protein] hydro-lyase, EC 2.3.1.85, 2.3.1.86, 4.2.1.58
   (R)-3-Hydroxydecanoyl-[acyl-carrier protein] ⇌ H2O + (2E)-Decenoyl-[acp]  (cytosol)
   Genes: peg_1644

24. Decanoyl-[acyl-carrier protein]:malonyl-CoA, EC 1.3.1.9, 2.3.1.86
   H+ + NADH + (2E)-Decenoyl-[acp] → Decanoyl-ACP + NAD  (cytosol)
   Genes: peg_2340

25. (3R)-3-Hydroxybutanoyl-[acyl-carrier-protein] hydro-lyase, EC 2.3.1.85, 2.3.1.86, 4.2.1.58
   (R)-3-Hydroxyoctanoyl-[acyl-carrier protein] ⇌ H2O + (2E)-Octenoyl-[acp]  (cytosol)
   Genes: peg_1644

26. Octanoyl-[acyl-carrier protein]:malonyl-CoA, EC 1.3.1.9, 2.3.1.86
   H+ + NADH + (2E)-Octenoyl-[acp] → Octanoyl-ACP + NAD  (cytosol)
   Genes: peg_2340

27. (3R)-3-Hydroxybutanoyl-[acyl-carrier-protein] hydro-lyase, EC 2.3.1.85, 2.3.1.86, 4.2.1.58
   D-3-Hydroxyhexanoyl-[acp] ⇌ (2E)-Hexenoyl-[acp] + H2O  (cytosol)
   Genes: peg_1644

28. Hexanoyl-[acyl-carrier protein]:malonyl-CoA, EC 1.3.1.9, 2.3.1.86
   H+ + (2E)-Hexenoyl-[acp] + NADH → Hexanoyl-ACP + NAD  (cytosol)
   Genes: peg_2340

29. (3R)-3-Hydroxypalmitoyl-[acyl-carrier-protein] hydro-lyase, EC 2.3.1.85, 2.3.1.86, 4.2.1.59
   HMA ⇌ (2E)-Tetradecenoyl-[acp] + H2O  (cytosol)
   Genes: peg_1644

30. Tetradecanoyl-[acyl-carrier protein]:malonyl-CoA, EC 1.3.1.9, 2.3.1.86
   H+ + (2E)-Tetradecenoyl-[acp] + NADH → Myristoyl-ACP + NAD  (cytosol)
   Genes: peg_2340

Subsystem: Fatty acid biosynthesis